521097.5 (emmamglass/PATHGENN): Galactose metabolism
Organism: Capnocytophaga ochracea DSM 7271
11 reactions and 14 genes.
The model file names no subsystems; reactions are grouped by the subsystem or pathway that their identifiers have in BiGG, VMH, KEGG or MetaCyc, so a group may be only a fragment of its pathway.
Identifiers like coc:Coch_1016 are KEGG genes, often of other species, which seem to stand in for this genome's matching genes.

1. Lactose galactohydrolase (rxn35560_c), EC 3.2.1.108
   beta-Lactose + H2O ⇌ beta D-Galactose + ALPHA-D-GLUCOSE  (cytosol)
   Genes: coc:Coch_1016 or coc:Coch_0195 or coc:Coch_0590 or alus:STSP2_02529 or coc:Coch_1011 or coc:Coch_1807

2. Sucrose Alpha-Glucohydrolase (rxn33488_c), EC 3.2.1.10, 3.2.1.20, 3.2.1.26
   H2O + Sucrose ⇌ D-Fructose + ALPHA-D-GLUCOSE  (cytosol)
   Genes: coc:Coch_0224 or coc:Coch_1469

3. Stachyose Fructohydrolase (rxn33560_c), EC 3.2.1.26
   Stachyose + H2O ⇌ Manninotriose + D-Fructose  (cytosol)
   Genes: coc:Coch_0224

4. Raffinose Fructohydrolase (rxn31954_c), EC 3.2.1.26
   Melitose + H2O ⇌ Melibiose + D-Fructose  (cytosol)
   Genes: coc:Coch_0224

5. 4-epimerase (rxn38829_c), EC 5.1.3.2
   UDP-glucose ⇌ UDP-galactose  (cytosol)
   Genes: coc:Coch_1317 or add:HUW48_05120 or coc:Coch_0923

6. UDPglucose:alpha-D-galactose-1-phosphate uridylyltransferase (rxn00701_c), EC 2.7.7.12
   D-Galactose 1-phosphate + UDP-glucose ⇌ UDP-galactose + Glucose-1-phosphate  (cytosol)
   Genes: coc:Coch_1514

7. CTP:D-Tagatose 6-phosphate 1-phosphotransferase (rxn32803_c), EC 2.7.1.11
   D-Tagatose 6-phosphate + CTP ⇌ D-Tagatose 1,6-biphosphate + H+ + CDP  (cytosol)
   Genes: coc:Coch_1624

8. ITP:D-Tagatose 6-phosphate 1-phosphotransferase (rxn32571_c), EC 2.7.1.11
   ITP + D-Tagatose 6-phosphate ⇌ IDP + H+ + D-Tagatose 1,6-biphosphate  (cytosol)
   Genes: coc:Coch_1624

9. UTP:D-Tagatose 6-phosphate 1-phosphotransferase (rxn32492_c), EC 2.7.1.11
   UTP + D-Tagatose 6-phosphate ⇌ UDP + H+ + D-Tagatose 1,6-biphosphate  (cytosol)
   Genes: coc:Coch_1624

10. ATP:D-tagatose-6-phosphate 1-phosphotransferase (rxn33087_c), EC 2.7.1.11, 2.7.1.144, 2.7.1.56
   ATP + D-Tagatose 6-phosphate ⇌ ADP + H+ + D-Tagatose 1,6-biphosphate  (cytosol)
   Genes: coc:Coch_1624

11. ATP:D-galactose 1-phosphotransferase (rxn34770_c), EC 2.7.1.6
   ATP + Galactose ⇌ ADP + H+ + D-Galactose 1-phosphate  (cytosol)
   Genes: coc:Coch_1516

Genes: coc:Coch_1016, coc:Coch_0195, coc:Coch_0590, alus:STSP2_02529, coc:Coch_1011, coc:Coch_1807, coc:Coch_1317, add:HUW48_05120, coc:Coch_0923, coc:Coch_0224, coc:Coch_1469, coc:Coch_1624, coc:Coch_1514, coc:Coch_1516